One subsystem of Model Exported from COBRA Toolbox (emilpaulitz/PCM), a genome-scale metabolic model of an organism or community that the file does not name: 3 reactions and 2 genes.

1. Alternative NAD(P)H-ubiquinone oxidoreductase C1, EC 1.10.3.11
   O2, oxygen + 2 Plastoquinol-9 + 70.5646 prot_G01023 => 2 H2O, water + 2 Plastoquinone-9  (chloroplast)
   Genes: ATAre_6_4G29310

2. Alternative NAD(P)H-ubiquinone oxidoreductase C1, EC 1.6.5.9
   NADH + H+, proton + Plastoquinone-9 + 426.129 prot_G01429 => Plastoquinol-9 + NAD+  (chloroplast)
   Genes: ATAre_6_5G17480

3. Alternative NAD(P)H-ubiquinone oxidoreductase C1, EC 1.6.5.9
   NADPH + H+, proton + Plastoquinone-9 + 426.129 prot_G01429 => NADP+ + Plastoquinol-9  (chloroplast)
   Genes: ATAre_6_5G17480

Genes: ATAre_6_4G29310, ATAre_6_5G17480

Subsystem: Redox cofactors